# Cardiolipin Biosynthesis CL(a-13:0/a-17:0/18:2(9Z,11Z)/i-21:0)[rac] (PW431589)

Organism: Mus musculus
Category: Metabolic
Propagated by homology from PW371934

## Description
Cardiolipin (CL) is an important component of the inner mitochondrial membrane where it constitutes about 20% of the total lipid composition. It is essential for the optimal function of numerous enzymes that are involved in mitochondrial energy metabolism (Wikipedia). Cardiolipin biosynthesis occurs mainly in the mitochondria, but there also exists an alternative synthesis route for CDP-diacylglycerol that takes place in the endoplasmic reticulum. This second route may supplement this pathway. All membrane-localized enzymes are coloured dark green in the image. First, dihydroxyacetone phosphate (or glycerone phosphate) from glycolysis is used by the cytosolic enzyme glycerol-3-phosphate dehydrogenase [NAD(+)] to synthesize sn-glycerol 3-phosphate. Second, the mitochondrial outer membrane enzyme glycerol-3-phosphate acyltransferase esterifies an acyl-group to the sn-1 position of sn-glycerol 3-phosphate to form 1-acyl-sn-glycerol 3-phosphate (lysophosphatidic acid or LPA). Third, the enzyme 1-acyl-sn-glycerol-3-phosphate acyltransferase converts LPA into phosphatidic acid (PA or 1,2-diacyl-sn-glycerol 3-phosphate) by esterifying an acyl-group to the sn-2 position of the glycerol backbone. PA is then transferred to the inner mitochondrial membrane to continue cardiolipin synthesis. Fourth, magnesium-dependent phosphatidate cytidylyltransferase catalyzes the conversion of PA into CDP-diacylglycerol. Fifth, CDP-diacylglycerol--glycerol-3-phosphate 3-phosphatidyltransferase synthesizes phosphatidylglycerophosphate (PGP). Sixth, phosphatidylglycerophosphatase and protein-tyrosine phosphatase dephosphorylates PGP to form phosphatidylglycerol (PG). Last, cardiolipin synthase catalyzes the synthesis of cardiolipin by transferring a phosphatidyl group from a second CDP-diacylglycerol to PG. It requires a divalent metal cation cofactor.

## Proteins
Glycerol-3-phosphate dehydrogenase [NAD(+)], cytoplasmic (Gpd1, P13707); Glycerol-3-phosphate dehydrogenase [NAD(+)], cytoplasmic (Gpd1, Q5DTS5); 1-Acyl-sn-glycerol-3-phosphate acyltransferase epsilon (Agpat5, Q9D1E8); 1-acyl-sn-glycerol-3-phosphate acyltransferase epsilon (Agpat5, Q8CGN6); Phosphatidate cytidylyltransferase 2 (Cds2, Q99L43); Phosphatidate cytidylyltransferase 2 (Cds2, Q6NSU1); CDP-diacylglycerol--glycerol-3-phosphate 3-phosphatidyltransferase, mitochondrial (Pgs1, Q8BHF7); CDP-diacylglycerol--glycerol-3-phosphate 3-phosphatidyltransferase, mitochondrial (Pgs1, Q8R4R7); Phosphatidylglycerophosphatase and protein-tyrosine phosphatase 1 (Ptpmt1, Q66GT5); Phosphatidylglycerophosphatase and protein-tyrosine phosphatase 1 (Ptpmt1, Q9D622); Glycerol-3-phosphate acyltransferase; Cardiolipin synthase

## Genes in the diagram
Gpam, Crls1

## Metabolites
Anteisoheptadecanoyl-CoA; Anteisotridecanoyl-CoA; CDP-DG(18:2(9Z,11Z)/i-21:0); CDP-DG(a-13:0/a-17:0); Coenzyme A; Cytidine monophosphate; Cytidine triphosphate; Dihydroxyacetone phosphate; Glycerol 3-phosphate; Hydrogen Ion; LysoPA(a-13:0/0:0); NAD; NADH; PA(a-13:0/a-17:0); PG(16:0/16:0); PGP(a-13:0/a-17:0); Phosphate; Pyrophosphate; Water

## Reactions among these elements
1. Dihydroxyacetone phosphate + NADH => Glycerol 3-phosphate + NAD; enzyme: Glycerol-3-phosphate dehydrogenase [NAD(+)], cytoplasmic (Gpd1)
2. Anteisotridecanoyl-CoA + Glycerol 3-phosphate => Coenzyme A + LysoPA(a-13:0/0:0); enzyme: Glycerol-3-phosphate acyltransferase
3. LysoPA(a-13:0/0:0) + Anteisoheptadecanoyl-CoA => PA(a-13:0/a-17:0) + Coenzyme A; enzyme: 1-Acyl-sn-glycerol-3-phosphate acyltransferase epsilon
4. Cytidine triphosphate + PA(a-13:0/a-17:0) => Pyrophosphate + CDP-DG(a-13:0/a-17:0); enzyme: Phosphatidate cytidylyltransferase 2
5. CDP-DG(a-13:0/a-17:0) + Glycerol 3-phosphate => PGP(a-13:0/a-17:0) + Cytidine monophosphate; enzyme: CDP-diacylglycerol--glycerol-3-phosphate 3-phosphatidyltransferase, mitochondrial